Pyrimidine metabolism - Hydrogenophaga sp. PAMC20947
KEGG pathway hyc00240
Organism: Hydrogenophaga sp. PAMC20947 (Prokaryotes > Bacteria > Betaproteobacteria > Hydrogenophaga)
Derived from the reference map by orthology, which does not show that the pathway is active here.
Class: Metabolism > Nucleotide metabolism

Pyrimidine deoxyribonucleotide biosynthesis, UDP => dTTP (module M00938, complete in this genome)
Step 1: UDP => dUDP. dUDP + Thioredoxin disulfide + H2O <=> Thioredoxin + UDP (R02018, EC 1.17.4.1). Catalysed by ribonucleoside-diphosphate reductase alpha chain: E5678_18565, E5678_20610; ribonucleoside-diphosphate reductase beta chain: E5678_20605.
Step 2: dUDP <=> dUTP. ATP + dUDP <=> ADP + dUTP (R02331, EC 2.7.4.6). Catalysed by nucleoside-diphosphate kinase: E5678_03940.
Step 3: dUTP => dUMP. dUTP + H2O <=> dUMP + Diphosphate (R02100, EC 3.6.1.23). Catalysed by dUTP diphosphatase: E5678_07705.
Step 4: dUMP => dTMP. dUMP + 5,10-Methylenetetrahydrofolate <=> Dihydrofolate + dTMP (R02101, EC 2.1.1.45). Catalysed by thymidylate synthase: E5678_01995.
Step 5: dTMP => dTDP. ATP + dTMP <=> ADP + dTDP (R02094, EC 2.7.4.9). Catalysed by dTMP kinase: E5678_05820.
Step 6: dTDP <=> dTTP. ATP + dTDP <=> ADP + dTTP (R02093, EC 2.7.4.6). Catalysed by nucleoside-diphosphate kinase: E5678_03940.

Pyrimidine ribonucleotide biosynthesis, UMP => UDP/UTP,CDP/CTP (module M00052, complete in this genome)
Step 1: UMP <=> UDP. ATP + UMP <=> ADP + UDP (R00158, EC 2.7.4.22). Catalysed by uridylate kinase: E5678_03695.
Step 2: UDP <=> UTP. ATP + UDP <=> ADP + UTP (R00156, EC 2.7.4.6). Catalysed by nucleoside-diphosphate kinase: E5678_03940.
Step 3: UTP => CTP. ATP + UTP + Ammonia <=> ADP + Orthophosphate + CTP (R00571, EC 6.3.4.2). Catalysed by CTP synthase: E5678_01610. Alternatively: ATP + UTP + L-Glutamine + H2O <=> ADP + Orthophosphate + CTP + L-Glutamate (R00573, EC 6.3.4.2). Catalysed by CTP synthase: E5678_01610.
Step 4: CTP <=> CDP. ATP + CDP <=> ADP + CTP (R00570, EC 2.7.4.6). Catalysed by nucleoside-diphosphate kinase: E5678_03940.

Deoxyribonucleotide biosynthesis, ADP/GDP/CDP/UDP => dATP/dGTP/dCTP/dUTP (module M00053, complete in this genome)
Step 1: ADP => dADP. dADP + Thioredoxin disulfide + H2O <=> Thioredoxin + ADP (R02017, EC 1.17.4.1). Catalysed by ribonucleoside-diphosphate reductase alpha chain: E5678_18565, E5678_20610; ribonucleoside-diphosphate reductase beta chain: E5678_20605.
Step 2: dADP => dATP. ATP + dADP <=> ADP + dATP (R01137, EC 2.7.4.6). Catalysed by nucleoside-diphosphate kinase: E5678_03940.
Step 3: New starting compound: GDP => dGDP. dGDP + Thioredoxin disulfide + H2O <=> GDP + Thioredoxin (R02019, EC 1.17.4.1). Catalysed by ribonucleoside-diphosphate reductase alpha chain: E5678_18565, E5678_20610; ribonucleoside-diphosphate reductase beta chain: E5678_20605.
Step 4: dGDP => dGTP. ATP + dGDP <=> ADP + dGTP (R01857, EC 2.7.4.6). Catalysed by nucleoside-diphosphate kinase: E5678_03940.
Step 5: New starting compound: CDP => dCDP. dCDP + Thioredoxin disulfide + H2O <=> Thioredoxin + CDP (R02024, EC 1.17.4.1). Catalysed by ribonucleoside-diphosphate reductase alpha chain: E5678_18565, E5678_20610; ribonucleoside-diphosphate reductase beta chain: E5678_20605.
Step 6: dCDP <=> dCTP. ATP + dCDP <=> ADP + dCTP (R02326, EC 2.7.4.6). Catalysed by nucleoside-diphosphate kinase: E5678_03940.
Step 7: New starting compound: UDP => dUDP. Reaction R02018 (E5678_18565, E5678_20610, E5678_20605), as in step 1 of module M00938.
Step 8: dUDP <=> dUTP. Reaction R02331 (E5678_03940), as in step 2 of module M00938.

De novo pyrimidine biosynthesis, glutamine (+ PRPP) => UMP (module M00051, partly present)
Step 1: L-Glutamine => Carbamoyl phosphate. 2 ATP + L-Glutamine + HCO3- + H2O <=> 2 ADP + Orthophosphate + L-Glutamate + Carbamoyl phosphate (R00575, EC 6.3.5.5). Catalysed by carbamoyl-phosphate synthase large subunit: carB (E5678_03780); carbamoyl-phosphate synthase small subunit: carA (E5678_03765).
Step 2: Carbamoyl phosphate => N-Carbamoyl-L-aspartate. Carbamoyl phosphate + L-Aspartate <=> Orthophosphate + N-Carbamoyl-L-aspartate (R01397, EC 2.1.3.2). Catalysed by aspartate carbamoyltransferase catalytic subunit: E5678_20875.
Step 3: N-Carbamoyl-L-aspartate <=> (S)-Dihydroorotate. (S)-Dihydroorotate + H2O <=> N-Carbamoyl-L-aspartate (R01993, EC 3.5.2.3). Catalysed by dihydroorotase: pyrC (E5678_20310), E5678_20880.
Step 4: (S)-Dihydroorotate <=> Orotate. (S)-Dihydroorotate + Quinone <=> Orotate + Hydroquinone (R01868, EC 1.3.5.2). Catalysed by dihydroorotate dehydrogenase: E5678_06355.
Step 5: Orotate + 5-Phospho-alpha-D-ribose 1-diphosphate <=> Orotidine 5'-phosphate. Orotidine 5'-phosphate + Diphosphate <=> Orotate + 5-Phospho-alpha-D-ribose 1-diphosphate (R01870, EC 2.4.2.10). Catalysed by orotate phosphoribosyltransferase: pyrE (E5678_16285).
Step 6: Orotidine 5'-phosphate => UMP. Orotidine 5'-phosphate <=> UMP + CO2 (R00965, EC 4.1.1.23). Catalysed by orotidine-5'-phosphate decarboxylase: pyrF (E5678_19050).

Further reactions
  3-Ureidopropionate => beta-Alanine. 3-Ureidopropionate + H2O <=> beta-Alanine + CO2 + Ammonia (R00905, EC 3.5.1.6). Catalysed by beta-ureidopropionase / N-carbamoyl-L-amino-acid hydrolase: uraD (E5678_00035).
  (R)-3-Ureidoisobutyrate => (R)-3-Amino-2-methylpropanoate. (R)-3-Ureidoisobutyrate + H2O <=> (R)-3-Amino-2-methylpropanoate + CO2 + Ammonia (R04666, EC 3.5.1.6). Catalysed by beta-ureidopropionase / N-carbamoyl-L-amino-acid hydrolase: uraD.
  3-Oxopropanoate => 3-Hydroxypropanoate. 3-Hydroxypropanoate + NADP+ <=> 3-Oxopropanoate + NADPH + H+ (R09289, EC 1.1.1.-). Catalysed by 3-hydroxypropanoate dehydrogenase: E5678_12990.
  Uracil => UMP. UMP + Diphosphate <=> Uracil + 5-Phospho-alpha-D-ribose 1-diphosphate (R00966, EC 2.4.2.9). Catalysed by uracil phosphoribosyltransferase: E5678_00705; pyrimidine operon attenuation protein / uracil phosphoribosyltransferase: pyrR (E5678_20870).
  UMP => Uridine. UMP + H2O <=> Uridine + Orthophosphate (R00963, EC 3.1.3.5). Catalysed by 5'-nucleotidase: E5678_12570; 5'/3'-nucleotidase: surE (E5678_07305).
  Uridine <=> Uracil. Uridine + Orthophosphate <=> Uracil + alpha-D-Ribose 1-phosphate (R01876, EC 2.4.2.2). Catalysed by purine/pyrimidine-nucleoside phosphorylase: E5678_10475.
  dUMP => dUDP. ATP + dUMP <=> ADP + dUDP (R02098, EC 2.7.4.9). Catalysed by dTMP kinase: E5678_05820.
  dUMP => Deoxyuridine. dUMP + H2O <=> Deoxyuridine + Orthophosphate (R02102, EC 3.1.3.5). Catalysed by 5'-nucleotidase: E5678_12570; 5'/3'-nucleotidase: surE.
  Deoxyuridine <=> Uracil. Deoxyuridine + Orthophosphate <=> Uracil + 2-Deoxy-D-ribose 1-phosphate (R02484, EC 2.4.2.4). Catalysed by thymidine phosphorylase: E5678_06745.
  dTMP => Thymidine. dTMP + H2O <=> Thymidine + Orthophosphate (R01569, EC 3.1.3.5). Catalysed by 5'-nucleotidase: E5678_12570; 5'/3'-nucleotidase: surE.
  Thymidine <=> Thymine + 2-Deoxy-D-ribose 1-phosphate. Thymidine + Orthophosphate <=> Thymine + 2-Deoxy-D-ribose 1-phosphate (R01570, EC 2.4.2.2, 2.4.2.4). Catalysed by thymidine phosphorylase: E5678_06745; purine/pyrimidine-nucleoside phosphorylase: E5678_10475.
  dTTP => dTMP. dTTP + H2O <=> dTMP + Diphosphate (R11323, EC 3.6.1.-). Catalysed by nucleoside triphosphate pyrophosphatase: E5678_04445.
  UTP => UMP. UTP + H2O <=> UMP + Diphosphate (R00662, EC 3.6.1.-). Catalysed by nucleoside triphosphate pyrophosphatase: E5678_04445.
  CTP => CMP. CTP + H2O <=> CMP + Diphosphate (R00515, EC 3.6.1.-). Catalysed by nucleoside triphosphate pyrophosphatase: E5678_04445.
  Cytosine <=> Cytidine. Cytidine + Orthophosphate <=> Cytosine + alpha-D-Ribose 1-phosphate (R02296, EC 2.4.2.2). Catalysed by purine/pyrimidine-nucleoside phosphorylase: E5678_10475.
  CMP => Cytidine. CMP + H2O <=> Cytidine + Orthophosphate (R00511, EC 3.1.3.5). Catalysed by 5'-nucleotidase: E5678_12570; 5'/3'-nucleotidase: surE.
  dCMP => Deoxycytidine. dCMP + H2O <=> Deoxycytidine + Orthophosphate (R01664, EC 3.1.3.5). Catalysed by 5'-nucleotidase: E5678_12570; 5'/3'-nucleotidase: surE.
  2'-Deoxy-5-hydroxymethylcytidine-5'-diphosphate => 2'-Deoxy-5-hydroxymethylcytidine-5'-triphosphate. 2'-Deoxy-5-hydroxymethylcytidine-5'-diphosphate + ATP <=> 2'-Deoxy-5-hydroxymethylcytidine-5'-triphosphate + ADP (R00139, EC 2.7.4.6). Catalysed by nucleoside-diphosphate kinase: E5678_03940.
  dCTP => dUTP. dCTP + H2O <=> dUTP + Ammonia (R02325, EC 3.5.4.13). Catalysed by dCTP deaminase: E5678_11115.
  3'-UMP => Uridine. 3'-UMP + H2O <=> Uridine + Orthophosphate (R01877, EC 3.1.3.6). Catalysed by 5'/3'-nucleotidase: surE.
  3'-CMP => Cytidine. 3'-CMP + H2O <=> Cytidine + Orthophosphate (R02370, EC 3.1.3.6). Catalysed by 5'/3'-nucleotidase: surE.

Compounds on the reference map, across all species
UDP; DNA; RNA; CMP; CTP; L-Glutamine; UTP; Urea; beta-Alanine; UMP; Uracil; CDP; 5-Phospho-alpha-D-ribose 1-diphosphate; Carbamoyl phosphate; Thymine; Thymidine; 3-Oxopropanoate; dCMP; Orotate; Uridine; (S)-Dihydroorotate; dTDP; dTMP; dUMP; Cytosine; Malonate; 5,6-Dihydrouracil; N-Carbamoyl-L-aspartate; dCTP; dTTP; dUTP; Cytidine; Deoxyuridine; 2-Deoxy-D-ribose 1-phosphate; dCDP; Barbiturate; Deoxycytidine; 3',5'-Cyclic CMP; 3-Hydroxypropanoate; Orotidine 5'-phosphate; Pseudouridine 5'-phosphate; (R)-3-Amino-2-methylpropanoate; dUDP; 3'-UMP; Carbamate; Pseudouridine; Methylmalonate; 2',3'-Cyclic CMP; 2',3'-Cyclic UMP; 5-Methylcytosine; 3-Ureidopropionate; 5-Hydroxymethyldeoxycytidylate; 5-Methylbarbiturate; 3'-CMP; P1,P4-Bis(5'-uridyl) tetraphosphate; 2'-Deoxy-5-hydroxymethylcytidine-5'-diphosphate; 2'-Deoxy-5-hydroxymethylcytidine-5'-triphosphate; 3-Oxo-3-ureidopropanoate; (Z)-3-Ureidoacrylate peracid; (Z)-3-Peroxyaminoacrylate; Aminoacrylate; Ureidoacrylate; 3-Oxo-3-ureidoisobutyrate; (R)-5,6-Dihydrothymine; (R)-3-Ureidoisobutyrate; 3',5'-Cyclic UMP

Modules complete in this genome
  Pyrimidine ribonucleotide biosynthesis, UMP => UDP/UTP,CDP/CTP (M00052)
  Deoxyribonucleotide biosynthesis, ADP/GDP/CDP/UDP => dATP/dGTP/dCTP/dUTP (M00053)
  Pyrimidine deoxyribonucleotide biosynthesis, UDP => dTTP (M00938)

Related pathways
  Pentose phosphate pathway; Arginine biosynthesis; Alanine, aspartate and glutamate metabolism; Valine, leucine and isoleucine degradation; beta-Alanine metabolism
